Biotin metabolism in an organism or community that the file does not name
Subsystem of allOutput (diCenzo-GC/S_meliloti_pSymA_swapping), a genome-scale metabolic model of an organism or community that the file does not name. It holds 4 reactions and 7 genes.
The model file names no subsystems; reactions are grouped by the subsystem or pathway that their identifiers have in BiGG, VMH, KEGG or MetaCyc, so a group may be only a fragment of its pathway.

reaction | equation | compartment | EC | gene rule | PMID
Biotin:CoA ligase (AMP-forming) | PPi + Biotinyl-5-AMP <=> BIOT + H+ + ATP | cytosol | 6.2.1.11, 6.3.4.10, 6.3.4.11 | Annotation_Ak83.CDS.11894 | -
Biotinyl-5'-AMP:apo-[carboxylase] ligase (AMP-forming) | Biotinyl-5-AMP => Holo-[carboxylase] + AMP | cytosol | 6.3.4.10, 6.3.4.11, 6.3.4.15 | Annotation_Ak83.CDS.11894 | -
6-Carboxyhexanoyl-CoA:L-alanine C-carboxyhexanoyltransferase | H+ + L-Alanine + Pimeloyl-CoA => CoA + CO2 + 8-Amino-7-oxononanoate | cytosol | 2.3.1.47 | Annotation_Ak83.CDS.11038 or (Annotation_Ak83.CDS.7630 or Annotation_Ak83.CDS.48 or Annotation_Ak83.CDS.7707) | -
S-Adenosyl-L-methionine:8-amino-7-oxononanoate aminotransferase | S-Adenosyl-L-methionine + 8-Amino-7-oxononanoate <=> S-Adenosyl-4-methylthio-2-oxobutanoate + 7-8-Diaminononanoate | cytosol | 2.6.1.62 | Annotation_Ak83.CDS.9280 or Annotation_Ak83.CDS.8804 | -

Genes: Annotation_Ak83.CDS.11894, Annotation_Ak83.CDS.9280, Annotation_Ak83.CDS.8804, Annotation_Ak83.CDS.11038, Annotation_Ak83.CDS.7630, Annotation_Ak83.CDS.48, Annotation_Ak83.CDS.7707